Arginine and proline metabolism in Streptobacillus moniliformis (strain ATCC 14647 / DSM 12112 / NCTC 10651 / 9901)
Subsystem of Path2Models BMID000000140331, a genome-scale metabolic model of Streptobacillus moniliformis (strain ATCC 14647 / DSM 12112 / NCTC 10651 / 9901). It holds 18 reactions and 14 genes.
The model assigns no subsystems; reactions are grouped by the KEGG pathway of their KEGG reaction, so a group may be only a fragment of its pathway. Arrows are two-way because the pipeline did not curate directions.

1. L-Glutamate:ammonia ligase (ADP-forming) (MNXR32767_i), EC 6.3.1.2
   H(+) + L-glutamine zwitterion + ADP + phosphate ⇌ NH4(+) + ATP + L-glutamate  (intracellular)
   Genes: SMON_RS03840 [Smon_0752] or MetaCyc_GHY8_782_MONOMER

2. L-erythro-4-hydroxyglutamate:2-oxoglutarate aminotransferase (MNXR59766_i), EC 2.6.1.1, 2.6.1.23
   2-oxoglutarate + 4-hydroxy-L-glutamate(1-) ⇌ L-glutamate + D-4-hydroxy-2-oxoglutarate  (intracellular)
   Genes: SMON_RS02815 [Smon_0549]

3. D-4-Hydroxy-2-oxoglutarate glyoxylate-lyase (MNXR56317_i), EC 4.1.1.3, 4.1.2.14, 4.1.3.16
   pyruvate + glyoxylate ⇌ D-4-hydroxy-2-oxoglutarate  (intracellular)
   Genes: SMON_RS00580 [Smon_0116]

4. D-Aspartate:2-oxoglutarate aminotransferase (MNXR59767_i), EC 2.6.1.21
   4-hydroxy-L-glutamate(1-) + oxaloacetate ⇌ D-4-hydroxy-2-oxoglutarate + D-aspartate(1-)  (intracellular)
   Genes: SMON_RS02815 [Smon_0549]

5. L-Glutamine amidohydrolase (MNXR32746_i), EC 1.4.1.13, 1.4.7.1, 3.5.1.2, 3.5.1.38, 4.3.3.6, 6.3.5.4, 6.3.5.5
   H2O + L-glutamine zwitterion ⇌ NH4(+) + L-glutamate  (intracellular)
   Genes: SMON_RS03840 [Smon_0752]

6. L-glutamate:NAD+ oxidoreductase (deaminating) (MNXR32818_i), EC 1.4.1.2, 1.4.1.3, 1.4.1.4
   H2O + NAD(+) + L-glutamate ⇌ H(+) + NADH(2-) + NH4(+) + 2-oxoglutarate  (intracellular)
   Genes: SMON_RS02815 [Smon_0549]

7. L-Glutamate:NADP+ oxidoreductase (deaminating) (MNXR33333_i), EC 1.4.1.13, 1.4.1.2, 1.4.1.3, 1.4.1.4
   H2O + NADP(+) + L-glutamate ⇌ H(+) + NH4(+) + 2-oxoglutarate + NADPH  (intracellular)
   Genes: SMON_RS02815 [Smon_0549]

8. ATP:carbamate phosphotransferase (MNXR1064_i), EC 2.7.2.2
   2 H(+) + carbamoyl phosphate(2-) + ADP ⇌ CO(2) + NH4(+) + ATP  (intracellular)
   Genes: arcC [Smon_0183] or MetaCyc_GHY8_186_MONOMER

9. Carbon-dioxide:ammonia ligase (ADP-forming,carbamate-phosphorylating) (MNXR6370_i), EC 6.3.4.16
   3 H(+) + carbamoyl phosphate(2-) + 2 ADP + phosphate ⇌ CO(2) + NH4(+) + H2O + 2 ATP  (intracellular)
   Genes: arcC [Smon_0183]

10. L-Arginine iminohydrolase (MNXR777_i), EC 3.5.3.15, 3.5.3.6
   H2O + L-argininium(1+) ⇌ NH4(+) + L-citrulline zwitterion  (intracellular)
   Genes: arcA [Smon_0181] or MetaCyc_GHY8_184_MONOMER

11. Carbamoyl-phosphate:L-ornithine carbamoyltransferase (MNXR3940_i), EC 2.1.3.3
   H(+) + L-citrulline zwitterion + phosphate ⇌ L-ornithinium(1+) + carbamoyl phosphate(2-)  (intracellular)
   Genes: argF [Smon_0182] or MetaCyc_GHY8_185_MONOMER

12. L-Arginine,NADPH:oxygen oxidoreductase (nitric-oxide-forming) (MNXR7577_i), EC 1.14.13.165, 1.14.13.39
   4 H2O + 2 L-citrulline zwitterion + 2 nitric oxide + 3 NADP(+) ⇌ H(+) + 4 dioxygen + 3 NADPH + 2 L-argininium(1+)  (intracellular)
   Genes: arcA [Smon_0181]

13. 2-(Nomega-L-arginino)succinate arginine-lyase (fumarate-forming) (MNXR782_i), EC 4.3.2.1
   L-argininium(1+) + fumarate(2-) ⇌ (N(omega)-L-arginino)succinate(1-)  (intracellular)

14. L-Citrulline:L-aspartate ligase (AMP-forming) (MNXR783_i), EC 6.3.4.5
   H(+) + diphosphate(3-) + AMP + (N(omega)-L-arginino)succinate(1-) ⇌ L-citrulline zwitterion + ATP + L-aspartate(1-)  (intracellular)

15. 4-Guanidinobutanamide amidohydrolase (MNXR55041_i), EC 3.5.1.4
   H2O + 4-guanidiniumylbutanamide(1+) ⇌ 4-guanidinobutanoic acid zwitterion + NH4(+)  (intracellular)
   Genes: MetaCyc_GHY8_382_MONOMER or MetaCyc_GHY8_640_MONOMER

16. N4-Acetylaminobutanal:NAD+ oxidoreductase (MNXR3689_i), EC 1.2.1.3
   2 H(+) + NADH(2-) + 4-acetamidobutanoate ⇌ 4-acetamidobutanal + H2O + NAD(+)  (intracellular)
   Genes: MetaCyc_GHY8_830_MONOMER

17. N-succinyl-L-glutamate 5-semialdehyde:NAD+ oxidoreductase (MNXR4831_i), EC 1.2.1.71
   2 H(+) + NADH(2-) + N-(3-carboxylatopropanoyl)-L-glutamate(3-) ⇌ N-succinyl-L-glutamic 5-semialdehyde(2-) + H2O + NAD(+)  (intracellular)
   Genes: MetaCyc_GHY8_830_MONOMER

18. R00135 (MNXR59113_i), EC 3.4.11.5
   H2O + a peptide ⇌ L-proline + a peptide  (intracellular)
   Genes: pip [Smon_1402]

Genes: arcC, MetaCyc_GHY8_186_MONOMER, SMON_RS03840, MetaCyc_GHY8_782_MONOMER, argF, MetaCyc_GHY8_185_MONOMER, pip, SMON_RS02815, SMON_RS00580, arcA, MetaCyc_GHY8_184_MONOMER, MetaCyc_GHY8_382_MONOMER, MetaCyc_GHY8_640_MONOMER, MetaCyc_GHY8_830_MONOMER